A KEGG organism pathway
Organism: Haemophilus influenzae F3047 (nontypeable) (Prokaryotes > Bacteria > other Gammaproteobacteria > Haemophilus)
Projected from a reference pathway through KEGG orthologs, so not all of it need apply to this organism.

Reactions
Nicotinate D-ribonucleotide <=> Deamino-NAD+. ATP + Nicotinate D-ribonucleotide <=> Diphosphate + Deamino-NAD+ (R03005, EC 2.7.7.1). Catalysed by HTH-type transcriptional regulator, transcriptional repressor of NAD biosynthesis genes: HICON_06370.
Nicotinate D-ribonucleotide => Nicotinate D-ribonucleoside. Nicotinate D-ribonucleotide + H2O <=> Nicotinate D-ribonucleoside + Orthophosphate (R03346, EC 3.1.3.5). Catalysed by 5'/3'-nucleotidase: HICON_07920; 5'-nucleotidase / UDP-sugar diphosphatase: HICON_12690.
Nicotinate D-ribonucleoside <=> Nicotinate. Nicotinate D-ribonucleoside + Orthophosphate <=> Nicotinate + alpha-D-Ribose 1-phosphate + H+ (R02295, EC 2.4.2.1). Catalysed by purine-nucleoside phosphorylase: HICON_09010.
Deamino-NAD+ => Nicotinate D-ribonucleotide. Deamino-NAD+ + H2O <=> AMP + Nicotinate D-ribonucleotide (R03004, EC 3.6.1.22, 3.6.1.9). Catalysed by NAD+ diphosphatase: HICON_09830; nucleoside triphosphate diphosphatase: HICON_09540.
NAD+ => Nicotinamide D-ribonucleotide. NAD+ + H2O <=> AMP + Nicotinamide D-ribonucleotide (R00103, EC 3.6.1.22, 3.6.1.9). Catalysed by NAD+ diphosphatase: HICON_09830; nucleoside triphosphate diphosphatase: HICON_09540.
Nicotinamide D-ribonucleotide <=> NAD+. ATP + Nicotinamide D-ribonucleotide <=> Diphosphate + NAD+ (R00137, EC 2.7.7.1). Catalysed by HTH-type transcriptional regulator, transcriptional repressor of NAD biosynthesis genes: HICON_06370.
NAD+ => NADP+. ATP + NAD+ <=> ADP + NADP+ (R00104, EC 2.7.1.23). Catalysed by NAD+ kinase: HICON_03470.
NAD+ <=> NADP+. NADPH + NAD+ + H+ <=> NADP+ + NADH + H+ (R13176, EC 7.1.1.1). Catalysed by proton-translocating NAD(P)+ transhydrogenase subunit alpha: HICON_16760; proton-translocating NAD(P)+ transhydrogenase subunit beta: HICON_16770.
Nicotinamide D-ribonucleotide => Nicotinamide-beta-riboside. Nicotinamide D-ribonucleotide + H2O <=> Nicotinamide-beta-riboside + Orthophosphate (R02323, EC 3.1.3.5). Catalysed by 5'/3'-nucleotidase: HICON_07920; 5'-nucleotidase / UDP-sugar diphosphatase: HICON_12690.
Nicotinamide-beta-riboside <=> Nicotinamide. Nicotinamide-beta-riboside + Orthophosphate <=> Nicotinamide + alpha-D-Ribose 1-phosphate (R02294, EC 2.4.2.1). Catalysed by purine-nucleoside phosphorylase: HICON_09010.
Nicotinamide-beta-riboside => Nicotinamide D-ribonucleotide. ATP + Nicotinamide-beta-riboside <=> ADP + Nicotinamide D-ribonucleotide (R02324, EC 2.7.1.22). Catalysed by HTH-type transcriptional regulator, transcriptional repressor of NAD biosynthesis genes: HICON_06370.

This pathway is Nicotinate and nicotinamide metabolism - Haemophilus influenzae F3047 (nontypeable).
KEGG pathway hil00760
Class: Metabolism > Metabolism of cofactors and vitamins
